One subsystem of AGORA2 Bacillus cereus BAG4X12 1, a genome-scale metabolic model of Bacillus cereus BAG4X12 1, version 2.01: 4 reactions and 12 genes.

reaction | equation | compartment | EC | gene rule | PMID
Retinol Dehydrogenase (All-Trans) | NAD+ + All-trans-Retinol <=> H+ + NADH + All-trans-Retinal | cytosol | 1.1.1.1, 1.1.1.105 | WP_000438842.1 or IE9_RS27775 or IE9_RS12090 or IE9_RS20525 or WP_000644550.1 or IE9_RS09960 or WP_000580475.1 or WP_000645261.1 or WP_001158670.1 | -
Retinol Isomerase (11-Cis) | All-trans-Retinol <=> 11-cis-retinol | cytosol | 5.2.1.7 | WP_001231038.1 | -
Long-Chain-Alcohol O-Fatty-Acyltransferase | Palmitoyl-CoA (n-C16:0CoA) + 11-cis-retinol <=> 11-Cis-Retinyl-Palmitate + CoA | cytosol | 2.3.1.75, 2.3.1.76, 2.3.1.135 | WP_000067225.1 or IE9_RS25530 | -
Acyl-CoA:retinol O-acyltransferase | Acyl coenzyme A + All-trans-Retinol <=> Retinyl Ester + CoA + H+ | cytosol | - | IE9_RS25530 or WP_000067225.1 | -

Genes: WP_000067225.1, IE9_RS25530, WP_000438842.1, IE9_RS27775, IE9_RS12090, IE9_RS20525, WP_000644550.1, IE9_RS09960, WP_000580475.1, WP_000645261.1, WP_001158670.1, WP_001231038.1

Subsystem: Vitamin A metabolism